MYb121 (Mvgnu/glyclact): Exchange and demand reactions
Organism: an organism or community that the file does not name
14 reactions.

Boundary reactions, extracellular space, both ways: Trans 4 Hydroxy L proline; D-Allose; D-Galacturonate; D-Malate; D-Mannitol 1-phosphate; Propanoyl phosphate; D-tartrate.
Boundary reactions, cytosol, leaves the system: 2-Octaprenyl-6-hydroxyphenol; P-Cresol; 5'-deoxyribose; S-Adenosyl-4-methylthio-2-oxobutanoate; Heme O C49H56FeN4O5; Lipoate (protein bound); Siroheme.